Cardiolipin Biosynthesis CL(22:5(4Z,7Z,10Z,13Z,16Z)/18:0/14:0/18:4(6Z,9Z,12Z,15Z)) (SMP0319218)

Organism: Mus musculus
Category: Metabolite Pathway / Metabolic

Description
Cardiolipin (CL) is an important component of the inner mitochondrial membrane where it constitutes about 20% of the total lipid composition. It is essential for the optimal function of numerous enzymes that are involved in mitochondrial energy metabolism (Wikipedia). Cardiolipin biosynthesis occurs mainly in the mitochondria, but there also exists an alternative synthesis route for CDP-diacylglycerol that takes place in the endoplasmic reticulum. This second route may supplement this pathway. All membrane-localized enzymes are coloured dark green in the image. First, dihydroxyacetone phosphate (or glycerone phosphate) from glycolysis is used by the cytosolic enzyme glycerol-3-phosphate dehydrogenase [NAD(+)] to synthesize sn-glycerol 3-phosphate. Second, the mitochondrial outer membrane enzyme glycerol-3-phosphate acyltransferase esterifies an acyl-group to the sn-1 position of sn-glycerol 3-phosphate to form 1-acyl-sn-glycerol 3-phosphate (lysophosphatidic acid or LPA). Third, the enzyme 1-acyl-sn-glycerol-3-phosphate acyltransferase converts LPA into phosphatidic acid (PA or 1,2-diacyl-sn-glycerol 3-phosphate) by esterifying an acyl-group to the sn-2 position of the glycerol backbone. PA is then transferred to the inner mitochondrial membrane to continue cardiolipin synthesis. Fourth, magnesium-dependent phosphatidate cytidylyltransferase catalyzes the conversion of PA into CDP-diacylglycerol. Fifth, CDP-diacylglycerol--glycerol-3-phosphate 3-phosphatidyltransferase synthesizes phosphatidylglycerophosphate (PGP). Sixth, phosphatidylglycerophosphatase and protein-tyrosine phosphatase dephosphorylates PGP to form phosphatidylglycerol (PG). Last, cardiolipin synthase catalyzes the synthesis of cardiolipin by transferring a phosphatidyl group from a second CDP-diacylglycerol to PG. It requires a divalent metal cation cofactor.

References
PMID 3027100, PMID 3755721, PMID 3015943, PMID 1721057, PMID 16682971, PMID 16141072